Metabolic pathways - Cyprinus carpio (common carp) (part 12 of 15)
KEGG pathway ccar01100
Organism: Cyprinus carpio (common carp) (Eukaryotes > Animals > Fishes > Cypriniformes)
Derived from the reference map by orthology, which does not show that the pathway is active here.

## Further reactions
  1-Alkyl-2-acetyl-sn-glycerol <=> 2-Acetyl-1-alkyl-sn-glycero-3-phosphocholine. CDP-choline + 1-Alkyl-2-acetyl-sn-glycerol <=> CMP + 2-Acetyl-1-alkyl-sn-glycero-3-phosphocholine (R04321, EC 2.7.8.2). Catalysed by diacylglycerol cholinephosphotransferase: 109052696, 109052699, chpt1; choline/ethanolamine phosphotransferase: 109059017, cept1a, 109062182, cept1b, 109094902.
  2-Acetyl-1-alkyl-sn-glycero-3-phosphocholine <=> 1-Organyl-2-lyso-sn-glycero-3-phosphocholine. Acetyl-CoA + 1-Organyl-2-lyso-sn-glycero-3-phosphocholine <=> CoA + 2-Acetyl-1-alkyl-sn-glycero-3-phosphocholine (R03437, EC 2.3.1.67). Catalysed by lysophosphatidylcholine acyltransferase / lyso-PAF acetyltransferase: 109058358, 109061153, 109084941, 109084978, lpcat2 (109105508), lpcat1 (109110827); lysophospholipid acyltransferase: lpcat4 (109059952), lpcat4 (109093003).
  1-Organyl-2-lyso-sn-glycero-3-phosphocholine <=> 1-Radyl-2-acyl-sn-glycero-3-phosphocholine. Acyl-CoA + 1-Organyl-2-lyso-sn-glycero-3-phosphocholine <=> CoA + 1-Radyl-2-acyl-sn-glycero-3-phosphocholine (R03438, EC 2.3.1.23). Catalysed by lysophosphatidylcholine acyltransferase / lyso-PAF acetyltransferase: 109058358, 109061153, 109084941, 109084978, lpcat2, lpcat1.
  1-Organyl-2-lyso-sn-glycero-3-phosphocholine <=> 1-Radyl-2-acyl-sn-glycero-3-phosphocholine. 1-Radyl-2-acyl-sn-glycero-3-phosphocholine + H2O <=> 1-Organyl-2-lyso-sn-glycero-3-phosphocholine + Carboxylate (R07387, EC 3.1.1.4). Catalysed by secretory phospholipase A2: 109065967, proca1, 109068570, 109081945, 109089505, 109097454, pla2g12b, 109108971, 109108972, 109109879, 109109880, 109110434, 109110436, 109110525, 122138134, 122147689; phospholipase B1, membrane-associated: 109044986, 109045081, plb1; cytosolic phospholipase A2: 109049286, 109050185, pla2g4f.1, 109071631, 109073159, 109074435, pla2g4f.2, 109078932, 109078942, 109078949, 109078955, 109078965, 109081938, 109082280, 109082869, 109093129, 109097587, 109097844, pla2g4ab, 122137324; calcium-independent phospholipase A2: 109063141, 109066299; HRAS-like suppressor 3: 109056067, 109059869, 109059870, 109101549, 109101550, 122139686.
  2-Acetyl-1-alkyl-sn-glycero-3-phosphocholine <=> 1-Organyl-2-lyso-sn-glycero-3-phosphocholine. 2-Acetyl-1-alkyl-sn-glycero-3-phosphocholine + H2O <=> 1-Organyl-2-lyso-sn-glycero-3-phosphocholine + Acetate (R04452, EC 3.1.1.47). Catalysed by platelet-activating factor acetylhydrolase: 109067952, pla2g7 (109112724); platelet-activating factor acetylhydrolase IB subunit alpha: pafah1b1b (109055465), 109067094, 109075274, 122133924; platelet-activating factor acetylhydrolase IB subunit beta/gamma: 109071118, 109073811, pafah1b2 (109074516), 109092360.
  1,2-Diacyl-sn-glycerol <=> Phosphatidate. ATP + 1,2-Diacyl-sn-glycerol <=> ADP + Phosphatidate (R02240, EC 2.7.1.107). Catalysed by diacylglycerol kinase (ATP): 109045433, 109046863, dgkaa (109048075), 109048533, 109063347, dgki (109071627), 109074470, 109076969, dgkb (109079880), 109082846, 109086484, 109087533, 109088546, 109092018, 109092530, dgkzb (109092791), 109093326, 109094009, 109095639, 109095691, 109095693, 109095713, dgkab (109098235), 122147427.
  N-Acetyl-D-glucosamine 6-phosphate <=> D-Glucosamine 6-phosphate. N-Acetyl-D-glucosamine 6-phosphate + H2O <=> D-Glucosamine 6-phosphate + Acetate (R02059, EC 3.5.1.25). Catalysed by N-acetylglucosamine-6-phosphate deacetylase: amdhd2 (109047125), 109059510.
  cis-4-Hydroxy-D-proline <=> 1-Pyrroline-4-hydroxy-2-carboxylate. cis-4-Hydroxy-D-proline + Oxygen <=> 1-Pyrroline-4-hydroxy-2-carboxylate + Hydrogen peroxide (R04221, EC 1.4.3.3). Catalysed by D-amino-acid oxidase: dao.2, 109083183, 109090353.
  3-(Methylthio)propanoate <=> 1,2-Dihydroxy-5-(methylthio)pent-1-en-3-one. 1,2-Dihydroxy-5-(methylthio)pent-1-en-3-one + Oxygen <=> 3-(Methylthio)propanoate + Formate + CO (R07363, EC 1.13.11.53). Catalysed by 1,2-dihydroxy-3-keto-5-methylthiopentene dioxygenase: adi1.
  Ethylene oxide <=> Ethylene glycol. Ethylene oxide + H2O <=> Ethylene glycol (R05842, EC 3.3.2.10). Catalysed by soluble epoxide hydrolase / lipid-phosphate phosphatase: ephx2 (109071660), 109107424.
  Phytic acid <=> 1-Diphosinositol pentakisphosphate. ATP + Phytic acid <=> ADP + 1-Diphosinositol pentakisphosphate (R05799, EC 2.7.4.24). Catalysed by inositol-hexakisphosphate/diphosphoinositol-pentakisphosphate 1-kinase: 109057084, 109058139, ppip5k1a (109059905), 109065224, 109096549, ppip5k2 (109097176).
  1-Diphosinositol pentakisphosphate <=> 1D-myo-Inositol 1,5-bis(diphosphate) 2,3,4,6-tetrakisphosphate. ATP + 1-Diphosinositol pentakisphosphate <=> ADP + 1D-myo-Inositol 1,5-bis(diphosphate) 2,3,4,6-tetrakisphosphate (R10548, EC 2.7.4.21). Catalysed by inositol-hexakisphosphate 5-kinase: 109061001, 109063627, 109065923, 109091080, 109091102, ip6k2b (109112839).
  Phytic acid <=> 5-PP-InsP5. ATP + Phytic acid <=> ADP + 5-PP-InsP5 (R09087, EC 2.7.4.21). Catalysed by inositol-hexakisphosphate 5-kinase: 109061001, 109063627, 109065923, 109091080, 109091102, ip6k2b.
  5-PP-InsP5 <=> 1D-myo-Inositol 1,5-bis(diphosphate) 2,3,4,6-tetrakisphosphate. ATP + 5-PP-InsP5 <=> ADP + 1D-myo-Inositol 1,5-bis(diphosphate) 2,3,4,6-tetrakisphosphate (R08964, EC 2.7.4.24). Catalysed by inositol-hexakisphosphate/diphosphoinositol-pentakisphosphate 1-kinase: 109057084, 109058139, ppip5k1a, 109065224, 109096549, ppip5k2.
  Calcidiol <=> Secalciferol. Calcidiol + 2 Reduced adrenal ferredoxin + 2 H+ + Oxygen <=> Secalciferol + 2 Oxidized adrenal ferredoxin + H2O (R09516, EC 1.14.15.16). Catalysed by vitamin D3 24-hydroxylase: cyp24a1 (109057669).
  Calcitriol <=> Calcitetrol. Calcitriol + 2 Reduced adrenal ferredoxin + 2 H+ + Oxygen <=> Calcitetrol + 2 Oxidized adrenal ferredoxin + H2O (R09515, EC 1.14.15.16). Catalysed by vitamin D3 24-hydroxylase: cyp24a1.
  1-Acylglycerol <=> 1-Acyl-sn-glycerol 3-phosphate. ATP + 1-Acylglycerol <=> ADP + 1-Acyl-sn-glycerol 3-phosphate (R02757, EC 2.7.1.94). Catalysed by acylglycerol kinase: 109109553, agk (109109972).
  1-Acylglycerol <=> 1,2-Diacyl-sn-glycerol. Acyl-CoA + 1-Acylglycerol <=> CoA + 1,2-Diacyl-sn-glycerol (R03755, EC 2.3.1.22). Catalysed by 2-acylglycerol O-acyltransferase 2: mogat3a (109059942), 109098195, 122144406.
  1-Acylglycerol <=> 1,2-Diacyl-sn-glycerol. 2,3-Dehydroacyl-CoA + 1-Acylglycerol <=> CoA + 1,2-Diacyl-sn-glycerol (R03756, EC 2.3.1.22). Catalysed by 2-acylglycerol O-acyltransferase 2: mogat3a, 109098195, 122144406.
  Lactosylceramide <=> Globotriaosylceramide. H2O + Globotriaosylceramide <=> D-Galactose + Lactosylceramide (R05961, EC 3.2.1.22). Catalysed by alpha-galactosidase: gla, 109087917.
  Globotriaosylceramide <=> Globoside. H2O + Globoside <=> N-Acetyl-D-galactosamine + Globotriaosylceramide (R05963, EC 3.2.1.52). Catalysed by hexosaminidase: 109065441, hexb, 109069528, 109070300, hexa.
  Galactosylgloboside <=> Monosialylgalactosylgloboside. CMP-N-acetylneuraminate + Galactosylgloboside <=> CMP + Monosialylgalactosylgloboside (R05967, EC 2.4.3.2). Catalysed by beta-galactoside alpha-2,3-sialyltransferase (sialyltransferase 4A): 122140611; beta-galactoside alpha-2,3-sialyltransferase (sialyltransferase 4B): st3gal2, 109109348.
  Monosialylgalactosylgloboside <=> V3(NeuAc)2-Gb5Cer. Monosialylgalactosylgloboside + CMP-N-acetylneuraminate <=> V3(NeuAc)2-Gb5Cer + CMP (R13175, EC 2.4.3.8). Catalysed by alpha-N-acetylneuraminate alpha-2,8-sialyltransferase (sialyltransferase 8A): 109045336, 109066147.
  GM3 <=> GM2. UDP-N-acetyl-D-galactosamine + GM3 <=> UDP + GM2 (R05939, EC 2.4.1.92). Catalysed by (N-Acetylneuraminyl)-galactosylglucosylceramide N-acetylgalactosaminyltransferase: 109047493, b4galnt1a (109056959), 109062212, 109062280, 109062741, 109064114, 109076424.
  GM2 <=> GM1. UDP-D-galactose + GM2 <=> UDP + GM1 (R05941, EC 2.4.1.62). Catalysed by ganglioside galactosyltransferase: 109078046, b3galt4 (109078053), b3galt4 (109078403).
  GM1 <=> GD1a. CMP-N-acetylneuraminate + GM1 <=> CMP + GD1a (R05942, EC 2.4.3.2). Catalysed by beta-galactoside alpha-2,3-sialyltransferase (sialyltransferase 4A): 122140611; beta-galactoside alpha-2,3-sialyltransferase (sialyltransferase 4B): st3gal2, 109109348.
  GD1a <=> GT1a. CMP-N-acetylneuraminate + GD1a <=> CMP + GT1a (R05943, EC 2.4.3.-). Catalysed by alpha-N-acetyl-neuraminate alpha-2,8-sialyltransferase (sialyltransferase 8E): 109045962, st8sia5.
  GM2 <=> GM1. GM1 + H2O <=> GM2 + D-Galactose (R06010, EC 3.2.1.23). Catalysed by beta-galactosidase: glb1.
  GM3 <=> GM2. GM2 + H2O <=> GM3 + N-Acetyl-D-galactosamine (R06004, EC 3.2.1.52). Catalysed by hexosaminidase: 109065441, hexb, 109069528, 109070300, hexa.
  GD3 <=> GD2. UDP-N-acetyl-D-galactosamine + GD3 <=> UDP + GD2 (R05946, EC 2.4.1.92). Catalysed by (N-Acetylneuraminyl)-galactosylglucosylceramide N-acetylgalactosaminyltransferase: 109047493, b4galnt1a, 109062212, 109062280, 109062741, 109064114, 109076424.
  GD2 <=> GD1b. UDP-D-galactose + GD2 <=> UDP + GD1b (R05948, EC 2.4.1.62). Catalysed by ganglioside galactosyltransferase: 109078046, b3galt4.
  GD1b <=> GT1b. CMP-N-acetylneuraminate + GD1b <=> CMP + GT1b (R05949, EC 2.4.3.2). Catalysed by beta-galactoside alpha-2,3-sialyltransferase (sialyltransferase 4A): 122140611; beta-galactoside alpha-2,3-sialyltransferase (sialyltransferase 4B): st3gal2, 109109348.
  GT1b <=> GQ1b. CMP-N-acetylneuraminate + GT1b <=> CMP + GQ1b (R05950, EC 2.4.99.-). Catalysed by alpha-N-acetyl-neuraminate alpha-2,8-sialyltransferase (sialyltransferase 8E): 109045962, st8sia5.
  GT3 <=> GT2. UDP-N-acetyl-D-galactosamine + GT3 <=> UDP + GT2 (R05952, EC 2.4.1.92). Catalysed by (N-Acetylneuraminyl)-galactosylglucosylceramide N-acetylgalactosaminyltransferase: 109047493, b4galnt1a, 109062212, 109062280, 109062741, 109064114, 109076424.
  GT2 <=> GT1c. UDP-D-galactose + GT2 <=> UDP + GT1c (R05953, EC 2.4.1.62). Catalysed by ganglioside galactosyltransferase: 109078046, b3galt4.
  Choline phosphate <=> Choline. Choline phosphate + H2O <=> Choline + Orthophosphate (R06871, EC 3.1.3.75). Catalysed by phosphoethanolamine/phosphocholine phosphatase: 109057067, 109104610.
  Phosphatidylethanolamine <=> Phosphatidate. Phosphatidylethanolamine + H2O <=> Ethanolamine + Phosphatidate (R02051, EC 3.1.4.4). Catalysed by phospholipase D1/2: 109048390, 109049365, 109063761, 109066653, 109069543, pld1b, 109087492, 109099437; phospholipase D3/4: 109071219, 109108578, 109108912.
  Phosphatidylethanolamine <=> Phosphatidylserine. Phosphatidylethanolamine + L-Serine <=> Phosphatidylserine + Ethanolamine (R07376, EC 2.7.8.29). Catalysed by phosphatidylserine synthase 2: 109050607, 109050615.
  CDP-diacylglycerol <=> Phosphatidylglycerophosphate. CDP-diacylglycerol + sn-Glycerol 3-phosphate <=> CMP + Phosphatidylglycerophosphate (R01801, EC 2.7.8.5). Catalysed by CDP-diacylglycerol---glycerol-3-phosphate 3-phosphatidyltransferase: pgs1 (109046088), 109046094.
  CDP-diacylglycerol + Phosphatidylglycerol <=> Cardiolipin. Phosphatidylglycerol + CDP-diacylglycerol <=> Cardiolipin + CMP (R02030, EC 2.7.8.41). Catalysed by cardiolipin synthase (CMP-forming): 109069293, 109069295.
  D-Glucose 6-phosphate <=> D-Glucose. ATP + D-Glucose <=> ADP + D-Glucose 6-phosphate (R00299, EC 2.7.1.1, 2.7.1.2). Catalysed by hexokinase: 109075845, 109082150, 109082154, 109082155, 109082157, 109082177, hk2; glucokinase: gck, 109100787.
  D-Glucose 6-phosphate <=> D-Glucose. D-Glucose 6-phosphate + H2O <=> D-Glucose + Orthophosphate (R00303, EC 3.1.3.9). Catalysed by glucose-6-phosphatase: 109062313, 109062330, g6pc3, g6pc1a.2, 109072464, 109083476, 109087246, g6pc1a.1.
  D-Glucose 6-phosphate <=> D-Fructose 6-phosphate (R00771, EC 5.3.1.9). Catalysed by glucose-6-phosphate isomerase: gpib, 109101932, 109101937.
  D-Glucose 6-phosphate <=> 1D-myo-Inositol 3-phosphate (R07324, EC 5.5.1.4). Catalysed by myo-inositol-1-phosphate synthase: 109063591, 109081186.
  D-Ornithine <=> 5-Amino-2-oxopentanoic acid. D-Ornithine + H2O + Oxygen <=> 5-Amino-2-oxopentanoic acid + Ammonia + Hydrogen peroxide (R02457, EC 1.4.3.3). Catalysed by D-amino-acid oxidase: dao.2, 109083183, 109090353.
  Lactosylceramide <=> Glucosylceramide. Lactosylceramide + H2O <=> Glucosylceramide + D-Galactose (R03355, EC 3.2.1.23). Catalysed by beta-galactosidase: glb1.
  Lactosylceramide <=> GA2. UDP-N-acetyl-D-galactosamine + Lactosylceramide <=> UDP + GA2 (R05938, EC 2.4.1.92). Catalysed by (N-Acetylneuraminyl)-galactosylglucosylceramide N-acetylgalactosaminyltransferase: 109047493, b4galnt1a, 109062212, 109062280, 109062741, 109064114, 109076424.
  GA2 <=> Asialo-GM1. UDP-D-galactose + GA2 <=> UDP + Asialo-GM1 (R05956, EC 2.4.1.62). Catalysed by ganglioside galactosyltransferase: 109078046, b3galt4.
  Asialo-GM1 <=> GM1b. CMP-N-acetylneuraminate + Asialo-GM1 <=> CMP + GM1b (R05957, EC 2.4.3.2). Catalysed by beta-galactoside alpha-2,3-sialyltransferase (sialyltransferase 4A): 122140611; beta-galactoside alpha-2,3-sialyltransferase (sialyltransferase 4B): st3gal2, 109109348.
  GM1b <=> GD1c. CMP-N-acetylneuraminate + GM1b <=> CMP + GD1c (R05958). Catalysed by alpha-N-acetyl-neuraminate alpha-2,8-sialyltransferase (sialyltransferase 8E): 109045962, st8sia5.
  Lactosylceramide <=> Lactosylceramide sulfate. 3'-Phosphoadenylyl sulfate + Lactosylceramide <=> Adenosine 3',5'-bisphosphate + Lactosylceramide sulfate (R12960, EC 2.8.2.11). Catalysed by galactosylceramide sulfotransferase: gal3st1b, 109082532, 109089390, 109090961, 109101428.
  Lactosylceramide sulfate <=> Gangliotriaosylceramide-II3 sulfate. UDP-N-acetyl-D-galactosamine + Lactosylceramide sulfate <=> UDP + Gangliotriaosylceramide-II3 sulfate (R12962, EC 2.4.1.92). Catalysed by (N-Acetylneuraminyl)-galactosylglucosylceramide N-acetylgalactosaminyltransferase: 109047493, b4galnt1a, 109062212, 109062280, 109062741, 109064114, 109076424.
  Lactosylceramide sulfate <=> Gangliotriaosylceramide-II3 sulfate. Gangliotriaosylceramide-II3 sulfate + H2O <=> Lactosylceramide sulfate + N-Acetyl-D-galactosamine (R12963, EC 3.2.1.52). Catalysed by hexosaminidase: 109065441, hexb, 109069528, 109070300, hexa.
  Lactosylceramide <=> Lactosylceramide sulfate. Lactosylceramide sulfate + H2O <=> Lactosylceramide + Sulfate (R12961, EC 3.1.6.8). Catalysed by arylsulfatase A: 109046537, 109082893.
  Glutathione <=> Cys-Gly. Glutathione + H2O <=> Cys-Gly + L-Glutamate (R00494, EC 3.4.19.13). Catalysed by gamma-glutamyltranspeptidase / glutathione hydrolase: ggt7 (109053174), 109063286, 109079666; gamma-glutamyltranspeptidase / glutathione hydrolase / leukotriene-C4 hydrolase: 109044856, ggt5b (109048092), ggt1b (109048400), ggt5a (109072613), ggt1a (109072624), 109103387, ggt5 (109110102), 109110386, 109113463, 122136010.
  Cys-Gly <=> Glycine + L-Cysteine. Cys-Gly + H2O <=> L-Cysteine + Glycine (R00899, EC 3.4.11.1, 3.4.11.2). Catalysed by leucyl aminopeptidase: 109094908, 109095348; aminopeptidase N: 109055957, 109055958, 109057569, 109059313, 109059316, 109059428, 109059436, 109062422, 109062423, 109109667; cytosol aminopeptidase: lap3 (109063371).
  Glutathione <=> (5-L-Glutamyl)-L-amino acid. Glutathione + L-Amino acid <=> Cys-Gly + (5-L-Glutamyl)-L-amino acid (R01262, EC 2.3.2.2). Catalysed by gamma-glutamyltranspeptidase / glutathione hydrolase: ggt7, 109063286, 109079666; gamma-glutamyltranspeptidase / glutathione hydrolase / leukotriene-C4 hydrolase: 109044856, ggt5b, ggt1b, ggt5a, ggt1a, 109103387, ggt5, 109110386, 109113463, 122136010.
  (5-L-Glutamyl)-L-amino acid <=> 5-Oxoproline. (5-L-Glutamyl)-L-amino acid <=> 5-Oxoproline + L-Amino acid (R03749, EC 4.3.2.9). Catalysed by gamma-glutamylcyclotransferase: ggcta, ggct, ggctb.
  Glutathione <=> R-S-Glutathione. RX + Glutathione <=> Halide + R-S-Glutathione (R03522, EC 2.5.1.18). Catalysed by glutathione S-transferase: 109046037, 109046038, 109048730, 109049692, 109049693, gstt2 (109049695), 109051860, 109051867, mgst3a (109068262), 109075623, 109075659, 109077224, 109083484, 109087083, 109087090, 109091362, 109091363, 109094460, 109094598, gsto1 (109100494), mgst3b (109100689), 109101378, 109102495, 109102997, 109103891, gstt1a (109108745), 122133873, 122134721, 122139425, 122144476, 122147162; glutathione S-transferase kappa 1: 109074798, 109074799, 109083277, 109083278; glutathione S-transferase P: 109090485, 109090487; glutathione transferase: 109064239, lancl1 (109064240).
  R-S-Glutathione <=> R-S-Cysteinylglycine. R-S-Glutathione + H2O <=> R-S-Cysteinylglycine + L-Glutamate (R03916, EC 2.3.2.2). Catalysed by gamma-glutamyltranspeptidase / glutathione hydrolase: ggt7, 109063286, 109079666; gamma-glutamyltranspeptidase / glutathione hydrolase / leukotriene-C4 hydrolase: 109044856, ggt5b, ggt1b, ggt5a, ggt1a, 109103387, ggt5, 109110386, 109113463, 122136010.
  R-S-Cysteinylglycine <=> S-Substituted L-cysteine. R-S-Cysteinylglycine + H2O <=> S-Substituted L-cysteine + Glycine (R04951, EC 3.4.11.1, 3.4.11.2). Catalysed by leucyl aminopeptidase: 109094908, 109095348; aminopeptidase N: 109055957, 109055958, 109057569, 109059313, 109059316, 109059428, 109059436, 109062422, 109062423, 109109667; cytosol aminopeptidase: lap3.
  S-Substituted L-cysteine <=> S-Substituted N-acetyl-L-cysteine. Acetyl-CoA + S-Substituted L-cysteine <=> CoA + S-Substituted N-acetyl-L-cysteine (R04950, EC 2.3.1.80). Catalysed by N-acetyltransferase 8: 109048520, nat8l2 (109057670), nat8 (109069999), 109070000, 109074934, 109084742, 109086990, 109087021.
  Glutathione disulfide <=> Glutathione. 2 Glutathione + NADP+ <=> Glutathione disulfide + NADPH + H+ (R00115, EC 1.8.1.7). Catalysed by glutathione reductase (NADPH): 109053901, 109053948, gsr (109087915), 109087922.
  Glutathione <=> 5-Oxoproline + Cys-Gly. Glutathione <=> Cys-Gly + 5-Oxoproline (R11861, EC 4.3.2.7). Catalysed by glutathione-specific gamma-glutamylcyclotransferase: chac1 (109072154), 109089549, chac2 (109099217), 122140914.
  Glutathione disulfide <=> Glutathione. Hydrogen peroxide + 2 Glutathione <=> Glutathione disulfide + 2 H2O (R00274, EC 1.11.1.9). Catalysed by glutathione peroxidase: gpx1b (109065178), 109066216, 109066218, gpx1a (109078333), gpx2 (109081268), 109084834, 109091082, gpx9 (109100308), 109101424, gpx8 (122145941).
  Glutathione disulfide <=> Glutathione. Insulin + 2 Glutathione <=> Reduced insulin + Glutathione disulfide (R02824, EC 1.8.4.2). Catalysed by protein-disulfide reductase (glutathione): 109087456, txndc12 (109094186).
  Glutathione disulfide <=> Glutathione. Lipid hydroperoxide + 2 Glutathione <=> Lipid + Glutathione disulfide + 2 H2O (R03167, EC 1.11.1.12). Catalysed by phospholipid-hydroperoxide glutathione peroxidase: 109071199, gpx4b (109095832).
  Glutathione disulfide <=> Glutathione. Protein dithiol + Glutathione disulfide <=> Protein disulfide + 2 Glutathione (R03915, EC 1.8.4.2). Catalysed by protein-disulfide reductase (glutathione): 109087456, txndc12.
  Glutathione disulfide <=> Glutathione. 2 Glutathione + ROOH <=> Glutathione disulfide + H2O + ROH (R12578, EC 1.11.1.27). Catalysed by peroxiredoxin 6: prdx6, 109113845, 122147210.
  Lc4Cer <=> 3'-isoLM1. CMP-N-acetylneuraminate + Lc4Cer <=> CMP + 3'-isoLM1 (R06153, EC 2.4.3.6). Catalysed by N-acetyllactosaminide alpha-2,3-sialyltransferase (sialyltransferase 6): 109051869, st3gal3b (109095058), 109103314, 109112950; beta-galactoside alpha-2,3-sialyltransferase (sialyltransferase 4C): 109059352, 109105646.
  IV2Fuc-Lc4Cer <=> Type IB glycolipid. UDP-D-galactose + IV2Fuc-Lc4Cer <=> UDP + Type IB glycolipid (R06168, EC 2.4.1.37). Catalysed by histo-blood group ABO system transferase: 109056910.
  Paragloboside <=> nLc5Cer. UDP-N-acetyl-D-glucosamine + Paragloboside <=> UDP + nLc5Cer (R05975, EC 2.4.1.149). Catalysed by N-acetyllactosaminide beta-1,3-N-acetylglucosaminyltransferase: 109056641, 109070406, 109071360, 109071950, b3gnt2b (109088493), 109097101, 109097262, 109101636, 109108015; beta-1,3-N-acetylglucosaminyltransferase 3: 109083431, 109099585.
  nLc5Cer <=> nLc6Cer. UDP-D-galactose + nLc5Cer <=> UDP + nLc6Cer (R06033, EC 2.4.1.-). Catalysed by beta-1,4-galactosyltransferase 1: b4galt1l, 109047435, 109090593, 109108968; beta-1,4-galactosyltransferase 3: 109060458, b4galt3, 109104885, 109106057; beta-1,4-galactosyltransferase 4: 109059855, b4galt4.
  IV2Fuc-nLc4Cer <=> Type II B antigen. UDP-D-galactose + IV2Fuc-nLc4Cer <=> UDP + Type II B antigen (R06029, EC 2.4.1.37). Catalysed by histo-blood group ABO system transferase: 109056910.
  IV2Fuc-nLc4Cer <=> III3,IV2Fuc-nLc4Cer. GDP-L-fucose + IV2Fuc-nLc4Cer <=> GDP + III3,IV2Fuc-nLc4Cer (R06095, EC 2.4.1.152). Catalysed by 4-galactosyl-N-acetylglucosaminide 3-alpha-L-fucosyltransferase: 109061376, ft1 (109064072), 109069167, 109069172, 109069186, 109071560, 109097854, 122134448, 122134651.
  Paragloboside <=> III3Fuc-nLc4Cer. GDP-L-fucose + Paragloboside <=> GDP + III3Fuc-nLc4Cer (R06025, EC 2.4.1.152). Catalysed by 4-galactosyl-N-acetylglucosaminide 3-alpha-L-fucosyltransferase: 109061376, ft1, 109069167, 109069172, 109069186, 109071560, 109097854, 122134448, 122134651.
  Dolichyl diphosphate <=> Dolichyl phosphate. Dolichyl diphosphate + H2O <=> Dolichyl phosphate + Orthophosphate (R01004, EC 3.6.1.43). Catalysed by dolichyldiphosphatase: dolpp1 (109062833), dolpp1 (109083189).
  Peptide <=> L-Proline. Peptide + H2O <=> L-Proline + Peptide (R00135, EC 3.4.11.5). Catalysed by cytosol aminopeptidase: lap3.
  Pyridoxal <=> Pyridoxal phosphate. Pyridoxal phosphate + H2O <=> Pyridoxal + Orthophosphate (R00173, EC 3.1.3.74). Catalysed by pyridoxal phosphatase: 109054646, 109094314; pyridoxal phosphate phosphatase PHOSPHO2: phospho2, 109099434.
  P1,P3-Bis(5'-adenosyl) triphosphate <=> ADP. P1,P3-Bis(5'-adenosyl) triphosphate + H2O <=> ADP + AMP (R00187, EC 3.6.1.29). Catalysed by bis(5'-adenosyl)-triphosphatase: fhit (109098834); ectonucleotide pyrophosphatase/phosphodiesterase family member 4: 109107473, enpp4 (109108316), 122148127.
  4-Hydroxy-2-oxoglutarate <=> Glyoxylate. 4-Hydroxy-2-oxoglutarate <=> Pyruvate + Glyoxylate (R00470, EC 4.1.3.16). Catalysed by 4-hydroxy-2-oxoglutarate aldolase: hoga1.
  L-Asparagine <=> L-Aspartate. L-Asparagine + H2O <=> L-Aspartate + Ammonia (R00485, EC 3.5.1.1). Catalysed by L-asparaginase / beta-aspartyl-peptidase: 109058588, si:dkey-103j14.5 (109093829), 122147238.
  L-Asparagine <=> L-Aspartate. ATP + L-Aspartate + L-Glutamine + H2O <=> AMP + Diphosphate + L-Asparagine + L-Glutamate (R00578, EC 6.3.5.4). Catalysed by asparagine synthase (glutamine-hydrolysing): asns (109111688), 109112265.
  ITP <=> IDP. ITP + H2O <=> IDP + Orthophosphate (R00719, EC 3.6.1.5). Catalysed by apyrase: 109052575, 109056122, 109056659, entpd8, 109091317, entpd3.
  IDP <=> IMP. IDP + H2O <=> IMP + Orthophosphate (R00961, EC 3.6.1.5, 3.6.1.6, 3.6.1.64). Catalysed by apyrase: 109052575, 109056122, 109056659, entpd8, 109091317, entpd3; ectonucleoside triphosphate diphosphohydrolase 5/6: 109089248, 109089258, entpd6, entpd5b, 109108506, entpd5a, 122140149; soluble calcium-activated nucleotidase 1: 109045504, 109047172, 109097183, 109109047; ectonucleoside triphosphate diphosphohydrolase 4: 109085724, entpd4; U8 snoRNA-decapping enzyme: 109088229, 109093414.
  ITP <=> IMP. ITP + H2O <=> IMP + Diphosphate (R00720, EC 3.6.1.66). Catalysed by XTP/dITP diphosphohydrolase: 109046889, itpa.
  ITP <=> IDP. ATP + IDP <=> ADP + ITP (R00722, EC 2.7.4.6). Catalysed by nucleoside-diphosphate kinase: 109044822, nme4, 109056520, 109060558, nme6, nme7, 109088423, 122136242, 122136570, 122139215, 122146998; adenylate/nucleoside-diphosphate kinase: ak9.
  Ethanol <=> Acetaldehyde. Ethanol + NADP+ <=> Acetaldehyde + NADPH + H+ (R00746, EC 1.1.1.2). Catalysed by alcohol dehydrogenase (NADP+): akr1a1a, 109075806, 122145328.
  Ethanol <=> Acetaldehyde. Ethanol + NAD+ <=> Acetaldehyde + NADH + H+ (R00754, EC 1.1.1.1). Catalysed by S-(hydroxymethyl)glutathione dehydrogenase / alcohol dehydrogenase: 109086472, zgc:77938, adh5, 109100515, 109100516, 109100517.
  D-Sorbitol <=> D-Fructose. D-Sorbitol + NAD+ <=> D-Fructose + NADH + H+ (R00875, EC 1.1.1.14). Catalysed by L-iditol 2-dehydrogenase: sord.
  P1,P4-Bis(5'-uridyl) tetraphosphate <=> UTP. P1,P4-Bis(5'-uridyl) tetraphosphate + H2O <=> UTP + UMP (R00969, EC 3.6.1.17). Catalysed by bis(5'-nucleosidyl)-tetraphosphatase: 109045220, nudt2.
  Dolichyl phosphate D-mannose <=> GDP-mannose + Dolichyl phosphate. GDP-mannose + Dolichyl phosphate <=> GDP + Dolichyl phosphate D-mannose (R01009, EC 2.4.1.83). Catalysed by dolichol-phosphate mannosyltransferase: dpm1 (109060830), 109073599; dolichol phosphate-mannose biosynthesis regulatory protein: dpm2, 109084515; dolichol-phosphate mannosyltransferase subunit 3: dpm3 (109072336), 109092286, 122140758.
  D-Ribose <=> D-Ribose 5-phosphate. ATP + D-Ribose <=> ADP + D-Ribose 5-phosphate (R01051, EC 2.7.1.15). Catalysed by ribokinase: rbks (109045712).
  ADP-ribose <=> D-Ribose 5-phosphate. ADP-ribose + H2O <=> AMP + D-Ribose 5-phosphate (R01054, EC 3.6.1.13, 3.6.1.53). Catalysed by manganese-dependent ADP-ribose/CDP-alcohol diphosphatase: 109060013, adprm (109103884); ADP-ribose diphosphatase / 8-oxo-dGDP phosphatase / ADP-D-ribose pyrophosphorylase: 109054944, nudt5 (109066493); ADP-ribose diphosphatase: 109054209, 109057263.
  Histamine <=> L-Histidine. L-Histidine <=> Histamine + CO2 (R01167, EC 4.1.1.22). Catalysed by histidine decarboxylase: hdc (109070931).
  P1,P4-Bis(5'-guanosyl) tetraphosphate <=> GTP. P1,P4-Bis(5'-guanosyl) tetraphosphate + H2O <=> GTP + GMP (R01232, EC 3.6.1.17). Catalysed by bis(5'-nucleosidyl)-tetraphosphatase: 109045220, nudt2.
  2-Oxosuccinamate <=> Oxaloacetate. 2-Oxosuccinamate + H2O <=> Oxaloacetate + Ammonia (R00348, EC 3.5.1.3). Catalysed by omega-amidase: 109091293, 109104397.
  Acyl-[acyl-carrier protein] <=> trans-2,3-Dehydroacyl-[acyl-carrier protein]. Acyl-[acyl-carrier protein] + NADP+ <=> trans-2,3-Dehydroacyl-[acyl-carrier protein] + NADPH + H+ (R01404, EC 1.3.1.-). Catalysed by fatty acid synthase, animal type: 109053232, 109084667; mitochondrial enoyl-[acyl-carrier protein] reductase / trans-2-enoyl-CoA reductase: 109058225, mecr, 109106675.
  D-Xylose <=> D-Xylonolactone. D-Xylose + NADP+ <=> D-Xylonolactone + NADPH + H+ (R01430, EC 1.1.1.179). Catalysed by dihydrodiol dehydrogenase / D-xylose 1-dehydrogenase (NADP): dhdh (109063738), dhdh.1 (109075356), 122133932.
  D-Xylose <=> Xylitol. Xylitol + NADP+ <=> D-Xylose + NADPH + H+ (R01431, EC 1.1.1.21). Catalysed by aldehyde reductase: akr1b1.2, 122139893.
  Cob(I)alamin <=> Cobamide coenzyme. ATP + Cob(I)alamin <=> Triphosphate + Cobamide coenzyme (R01492, EC 2.5.1.17). Catalysed by cob(I)alamin adenosyltransferase: 109083018, mmab, 122142700.
  Deoxycytidine <=> dCMP. dCMP + H2O <=> Deoxycytidine + Orthophosphate (R01664, EC 3.1.3.5, 3.1.3.89). Catalysed by 5'-nucleotidase: 109047933, 109050772, 109054485, 109054570, 109061482, 109073897, 109090711, 109091700, 109094937, 109098375, 109100191, 109103063, 109107487, nt5c1ab, 109111259, nt5c2a, 109112119, 109113103, 122140742; 5'-deoxynucleotidase: 109044938, 109061442, hddc2; 5'-nucleotidase: nt5e.
  Deoxycytidine <=> dCMP. ATP + Deoxycytidine <=> ADP + dCMP (R01666, EC 2.7.1.74). Catalysed by deoxycitidine/deoxyadenosine/deoxyguanosine kinase: dck, 109061511, zgc:110540, 109109041.
  Butanoic acid <=> Butanoyl-CoA. ATP + Butanoic acid + CoA <=> AMP + Diphosphate + Butanoyl-CoA (R01176, EC 6.2.1.2). Catalysed by medium-chain acyl-CoA synthetase: acsm3 (109111417).
  Pyridoxal <=> 4-Pyridoxate. Pyridoxal + Oxygen + H2O <=> 4-Pyridoxate + Hydrogen peroxide (R01709, EC 1.2.3.1). Catalysed by aldehyde oxidase: 109060027, aox5.
  Pyridoxal <=> Pyridoxamine. Pyridoxamine + H2O + Oxygen <=> Pyridoxal + Ammonia + Hydrogen peroxide (R01710, EC 1.4.3.5). Catalysed by pyridoxamine 5'-phosphate oxidase: 109099254, pnpo.
  Pyridoxal <=> Pyridoxine. Pyridoxine + Oxygen <=> Pyridoxal + Hydrogen peroxide (R01711, EC 1.4.3.5). Catalysed by pyridoxamine 5'-phosphate oxidase: 109099254, pnpo.
  (R)-S-Lactoylglutathione <=> (R)-Lactate. (R)-S-Lactoylglutathione + H2O <=> Glutathione + (R)-Lactate (R01736, EC 3.1.2.6). Catalysed by hydroxyacylglutathione hydrolase: 109055902, hagh (109061174).
  D-Sorbitol <=> alpha-D-Glucose. D-Sorbitol + NADP+ <=> alpha-D-Glucose + NADPH + H+ (R01787, EC 1.1.1.21). Catalysed by aldehyde reductase: akr1b1.2, 122139893.
  Sedoheptulose <=> Sedoheptulose 7-phosphate. ATP + Sedoheptulose <=> ADP + Sedoheptulose 7-phosphate (R01844, EC 2.7.1.14). Catalysed by sedoheptulokinase: shpk (109090409).
  D-Glucosamine <=> D-Glucosamine 6-phosphate. ATP + D-Glucosamine <=> ADP + D-Glucosamine 6-phosphate (R01961, EC 2.7.1.1). Catalysed by hexokinase: 109075845, 109082150, 109082154, 109082155, 109082157, 109082177, hk2.
  Histamine <=> Imidazole-4-acetaldehyde. Histamine + Oxygen + H2O <=> Imidazole-4-acetaldehyde + Ammonia + Hydrogen peroxide (R02150, EC 1.4.3.22). Catalysed by diamine oxidase: aoc1, 109066974.
